Degradation of aromatic compounds - Chlamydia psittaci 6BC
KEGG pathway chp01220
Organism: Chlamydia psittaci 6BC (Prokaryotes > Bacteria > Chlamydiota > Chlamydia)
Projected from a reference pathway through KEGG orthologs, so not all of it need apply to this organism.
Only part of this genome's gene assignments is listed here.
Class: Pathway map

[Reactions]
- Phenol => 4-Hydroxybenzoate. 4-Hydroxybenzoate <=> Phenol + CO2 (R01238, EC 4.1.1.61). Catalysed by flavin prenyltransferase: CPSIT_0559.
